Methionine and cysteine metabolism in Helicobacter pylori Hp P 23
Subsystem of AGORA2 Helicobacter pylori Hp P 23, a genome-scale metabolic model of Helicobacter pylori Hp P 23, version 2.01. It holds 14 reactions and 12 genes.
Reactions are grouped by the subsystem they have in other AGORA2 strains.

1. 3-Mercaptopyruvate Sulfurtransferase (MCPST), EC 2.8.1.2
   hydrogen cyanide + 3-mercaptopyruvate → proton + Pyruvate + thiocyanate  (cytoplasm)
   Genes: WP_000376961.1 or AYS43_RS00020 or WP_001155605.1
   KEGG R03106; MetaNetX MNXR101422

2. L-methionine-S-oxide reductase, reversible (METSOXR1r), EC 1.8.4.13, 1.8.4.14
   L-Methionine Sulfoxide + Reduced thioredoxin ⇌ Water + L-methionine + Oxidized thioredoxin  (cytoplasm)
   Genes: AYS43_RS02960
   MetaNetX MNXR83306

3. Methionine Adenosyltransferase (METAT), EC 2.5.1.6
   ATP + Water + L-methionine → S-Adenosyl-L-methionine + hydrogenphosphate + Diphosphate  (cytoplasm)
   Genes: AYS43_RS01665
   Rhea 21083; KEGG R00177; MetaNetX MNXR101407

4. S-adenosyl-L-methionine:S-adenosyl-L-methionine 3-amino-3-carboxypropyltransferase (AMTH3A3CPT)
   3 S-Adenosyl-L-methionine ⇌ 3 5-Methylthioadenosine + 4 proton + Nicotianamine  (cytoplasm)
   Genes: WP_000604228.1

5. cysteine synthase (Thiosulfate) (CYSS3r), EC 2.5.1.47
   O-Acetyl-L-serine + Reduced thioredoxin + thiosulfate(2-) ⇌ Acetate + L-cysteine + proton + Sulfite + Oxidized thioredoxin  (cytoplasm)
   Genes: WP_000604228.1
   MetaNetX MNXR82091

6. Cysteine Desulfhydrase (CYSDS), EC 4.4.1.1
   L-cysteine + Water → Hydrogen sulfide + Ammonium + Pyruvate  (cytoplasm)
   Genes: AYS43_RS01170 or WP_001242784.1
   MetaNetX MNXR82085

7. cysteine synthase (CYSS), EC 2.5.1.47
   O-Acetyl-L-serine + Hydrogen sulfide → Acetate + L-cysteine + proton  (cytoplasm)
   Genes: WP_000604228.1
   MetaNetX MNXR30965

8. 3-Mercaptopyruvate:Cyanide Sulfurtransferase (HMR_6515), EC 2.8.1.2
   3-mercaptopyruvate + Sulfite → Pyruvate + thiosulfate(2-)  (cytoplasm)
   Genes: WP_001155605.1 or AYS43_RS00020 or WP_000376961.1
   Rhea 21743; KEGG R03105

9. S-ribosylhomocysteine cleavage enzyme (RHCCE), EC 4.4.1.21
   S-Ribosyl-L-homocysteine → 4,5-dihydroxy-2,3-pentanedione + L-homocysteine  (cytoplasm)
   Genes: AYS43_RS01165
   MetaNetX MNXR4623

10. Cystathionine Beta-Synthase (CYSTS), EC 4.2.1.22
   L-homocysteine + L-serine → L-cystathionine + Water  (cytoplasm)
   Genes: AYS43_RS01175 or AYS43_RS01175
   Rhea 10115; KEGG R01290; MetaNetX MNXR97019

11. Cystathionine G-Lyase (CYSTGL), EC 4.4.1.1
   L-cystathionine + Water → 2-Oxobutanoate + L-cysteine + Ammonium  (cytoplasm)
   Genes: AYS43_RS01170
   Rhea 14008; KEGG R01001; MetaNetX MNXR97012

12. cystathionine b-lyase (CYSTL), EC 4.4.1.8
   L-cystathionine + Water → L-homocysteine + Ammonium + Pyruvate  (cytoplasm)
   Genes: WP_001242784.1
   MetaNetX MNXR93712

13. Serine acetyltransferase (EC 2.3.1.30) (SERATi)
   Acetyl-CoA + L-serine → O-Acetyl-L-serine + Coenzyme A  (cytoplasm)
   Genes: AYS43_RS02350
   MetaNetX MNXR4808

14. L-Serine Ammonia-Lyase Ec:4.3.1.17 (r0060)
   L-serine → Ammonium + Pyruvate  (cytoplasm)
   Genes: AYS43_RS01355 and AYS43_RS01355
   MetaNetX MNXR84190